One subsystem of 85962.8 (emmamglass/PATHGENN), a genome-scale metabolic model of Helicobacter pylori 26695: 7 reactions and 8 genes.
The model file names no subsystems; reactions are grouped by the subsystem or pathway that their identifiers have in BiGG, VMH, KEGG or MetaCyc, so a group may be only a fragment of its pathway.
The model names genes by KEGG entries, such as hpy:HP1325. These are probably homologs, not this organism's own genes.

reaction | equation | compartment | EC | gene rule | PMID
Fumarate Hydratase | L-Malate ⇌ H2O + Fumarate | cytosol | 4.2.1.2 | hpy:HP1325 | -
Complex_II | Succinate + Q ⇌ QH2 + Fumarate | cytosol | 1.3.5.1 | hpy:HP0191 or hhe:HH_1813 or hpy:HP0192 or hpy:HP0193 | -
Citrate Synthase | H2O + Acetyl-CoA + Oxaloacetate → CoA + H+ + Citrate | cytosol | 2.3.3.1, 2.3.3.16, 2.3.3.3 | hpy:HP0026 | -
Aconitate Hydratase | Citrate ⇌ H2O + cis-Aconitate | cytosol | 4.2.1.3, 4.2.1.4 | hpy:HP0779 | -
Aconitate Hydratase, Cytoplasmic, Putative / Citrate Hydro-Lyase/Aconitase, Putative | cis-Aconitate + H2O ⇌ Isocitrate | cytosol | 4.2.1.3 | hpy:HP0779 | -
Isocitrate:Nadp+ Oxidoreductase | NADP + Isocitrate ⇌ NADPH + H+ + Oxalosuccinate | cytosol | 1.1.1.42 | hpy:HP0027 | -
IDH (ambiguous) | Oxalosuccinate + H+ → CO2 + 2-Oxoglutarate | cytosol | 1.1.1.42, 4.1.1.- | hpy:HP0027 | -

Subsystem: Citrate cycle (TCA cycle)